Porphyrin and chlorophyll metabolism in Treponema pallidum subsp. pertenue
Subsystem of 168.12 (emmamglass/Bacterial_Pathogens_GENRE_Database), a genome-scale metabolic model of Treponema pallidum subsp. pertenue. It holds 9 reactions and 10 genes.
The model file names no subsystems; reactions are grouped by the subsystem or pathway that their identifiers have in BiGG, VMH, KEGG or MetaCyc, so a group may be only a fragment of its pathway.
The model names genes by KEGG entries, such as fpra:CG447_11805. These are probably homologs, not this organism's own genes.

reaction | equation | compartment | EC | gene rule | PMID
S-Adenosyl-L-Methionine:Cobalt-Precorrin-5B (C1)-Methyltransferase | S-Adenosyl-L-methionine + Cobalt-precorrin 5B <=> S-Adenosyl-homocysteine + Cobalt-precorrin 6 + H+ | cytosol | 2.1.1.195 | fpra:CG447_11805 or pth:PTH_0951 or fpr:FP2_02770 | -
Glutamate--Trna Ligase | L-Glutamate + tRNA-Glu + ATP <=> L-Glutamyl-tRNA-Glu + PPi + AMP + H+ | cytosol | 6.1.1.17, 6.1.1.24 | tpa:TP_0673 | -
alpha-ribazole 5-phosphate phosphatase | alpha-Ribazole 5'-phosphate + H2O => alpha-Ribazole + Phosphate | cytosol | 3.1.3.73 | kre:GWK63_00375 | -
(S)-4-Amino-5-oxopentanoate 4,5-aminomutase | L-Glutamate1-semialdehyde <=> 5-Aminolevulinate | cytosol | 5.4.3.8 | mgy:MGMSRv2__0130 | -
rxn11665 | Mg-Protoporphyrin IX 13-monomethyl ester + H2O + A <=> 13(1)-Hydroxy-Mg-protoporphyrin IX 13-monomethyl ester + AH2 | cytosol | - | mxa:MXAN_4597 or sdn:Sden_1168 | -
rxn11666 | 13(1)-Hydroxy-Mg-protoporphyrin IX 13-monomethyl ester + A <=> 13(1)-Oxo-Mg-protoporphyrin IX 13-monomethyl ester + AH2 | cytosol | - | mxa:MXAN_4597 or sdn:Sden_1168 | -
rxn11667 | 13(1)-Oxo-Mg-protoporphyrin IX 13-monomethyl ester + A <=> Divinylprotochlorophyllide + AH2 | cytosol | - | mxa:MXAN_4597 or sdn:Sden_1168 | -
Coproporphyrinogen-Iii:S-Adenosyl-L-Methionine Oxidoreductase(Decarboxylating) | CoproporphyrinogenIII + 2 S-Adenosyl-L-methionine <=> ProtoporphyrinogenIX + 2 5'-Deoxyadenosine + 2 CO2 + 2 L-Methionine | cytosol | 1.3.98.3, 1.3.99.22 | ssg:Selsp_1763 | -
Magnesium-protoporphyrin IX chelatase | Mg + Protoporphyrin + H2O + ATP <=> Mg-protoporphyrin IX + ADP + Phosphate + 3 H+ | cytosol | 6.6.1.1 | cdh:CDB402_1400 | -

Genes: fpra:CG447_11805, pth:PTH_0951, fpr:FP2_02770, tpa:TP_0673, kre:GWK63_00375, mgy:MGMSRv2__0130, mxa:MXAN_4597, sdn:Sden_1168, ssg:Selsp_1763, cdh:CDB402_1400